Lipopolysaccharide biosynthesis in Dakarella massiliensis
Subsystem of 1506471.0 (lanl/friendlyNets), a genome-scale metabolic model of Dakarella massiliensis. It holds 19 reactions and 20 genes.
The model file names no subsystems; reactions are grouped by the subsystem or pathway that their identifiers have in BiGG, VMH, KEGG or MetaCyc, so a group may be only a fragment of its pathway.

1. phosphoenolpyruvate:D-arabinose-5-phosphate C-(1-carboxyvinyl)transferase (phosphate-hydrolysing, 2-carboxy-2-oxoethyl-forming) (rxn02331_c0), EC 2.5.1.55, 4.1.2.16
   Phosphoenolpyruvate + H2O + D-Arabinose5-phosphate -> 3-Deoxy-D-manno-octulosonate8-phosphate + Phosphate  (cytosol)
   Genes: WP_022443292.1

2. 3-Deoxy-D-manno-octulosonate-8-phosphate 8-phosphohydrolase (rxn02404_c0), EC 3.1.3.45
   H2O + 3-Deoxy-D-manno-octulosonate8-phosphate -> KDO + Phosphate  (cytosol)
   Genes: WP_022444514.1

3. CTP:3-deoxy-D-manno-octulosonate cytidylyltransferase (rxn02405_c0), EC 2.7.7.38
   CTP + KDO -> CMP-KDO + PPi + H+  (cytosol)
   Genes: WP_022443465.1

4. CMP-3-deoxy-D-manno-oct-2-ulosonate:(KDO)-lipid IVA 3-deoxy-D-manno-oct-2-ulosonate transferase (rxn03439_c0), EC 2.4.99.13
   KDO-lipid IV(A) + CMP-KDO <-> CMP + H+ + kdo2-lipid iva  (cytosol)
   Genes: WP_049686608.1

5. Endotoxin Synthesis (lauroyl transferase) (rxn06865_c0), EC 2.3.1.-, 2.3.1.241
   kdo2-lipid iva + Dodecanoyl-ACP -> Lauroyl-KDO2-lipid IV(A) + ACP  (cytosol)
   Genes: WP_022444552.1 or WP_049686672.1

6. Endotoxin Synthesis (myristoyl transferase) (rxn06848_c0), EC 2.3.1.-
   Lauroyl-KDO2-lipid IV(A) + Myristoyl-ACP -> kdo2-lipid a + ACP  (cytosol)

7. CMP-3-deoxy-D-manno-oct-2-ulosonate:lipid IVA 3-deoxy-D-manno-oct-2-ulosonate transferase (rxn03182_c0), EC 2.4.99.12
   CMP-KDO + Lipid IV(A) <-> CMP + H+ + KDO-lipid IV(A)  (cytosol)
   Genes: WP_049686608.1

8. D-glycero-beta-D-manno-heptose-7-phosphate aldose-ketose-isomerase (rxn03917_c0), EC 5.3.1.28
   Sedoheptulose7-phosphate <-> D-Glycero-D-manno-heptose7-phosphate  (cytosol)
   Genes: WP_232422056.1

9. ATP:D-glycero-beta-D-manno-heptose 7-phosphate 1-phosphotransferase (rxn03918_c0), EC 2.7.1.167
   D-Glycero-D-manno-heptose7-phosphate + ATP -> D-Glycero-D-manno-heptose1-7-bisphosphate + ADP + H+  (cytosol)
   Genes: WP_022442815.1 or WP_022442812.1 or WP_022442815.1 or WP_022442812.1

10. D-glycero-beta-D-manno-heptose 1,7-bisphosphate 7-phosphohydrolase (rxn03919_c0), EC 3.1.3.82
   H2O + D-Glycero-D-manno-heptose1-7-bisphosphate -> D-Glycero-D-manno-heptose1-phosphate + Phosphate  (cytosol)
   Genes: WP_022442814.1

11. ATP:D-glycero-beta-D-manno-heptose 1-phosphate adenylyltransferase (rxn03916_c0), EC 2.7.7.70
   ATP + D-Glycero-D-manno-heptose1-phosphate -> ADP-D-glycero-D-manno-heptose + PPi  (cytosol)
   Genes: WP_022442815.1 or WP_022442812.1 or WP_022442815.1 or WP_022442812.1

12. ADP-D-glycero-D-manno-heptose 6-epimerase (rxn03511_c0), EC 5.1.3.20
   ADP-D-glycero-D-manno-heptose <-> ADP-L-glycero-D-manno-heptose  (cytosol)
   Genes: WP_049686606.1

13. (R)-3-Hydroxytetradecanoly-[acyl-carrier-protein]:UDP-N-acetyl-glucosamine 3-O-(3-hydroxytetradecanoyl)transferase (rxn06729_c0), EC 2.3.1.129
   UDP-N-acetylglucosamine + H+ + HMA -> UDP-3-O-(beta-hydroxymyristoyl)-N-acetylglucosamine + ACP  (cytosol)
   Genes: WP_022444184.1 or WP_022443972.1 or WP_049687430.1 or WP_022443230.1

14. UDP-3-O-[(3R)-3-hydroxymyristoyl]-N-acetylglucosamine amidohydrolase (rxn03146_c0), EC 3.5.1.108
   UDP-3-O-(beta-hydroxymyristoyl)-N-acetylglucosamine + H2O <-> Acetate + UDP-3-O-(beta-hydroxymyristoyl)-D-glucosamine  (cytosol)
   Genes: WP_049687387.1

15. (3R)-3-hydroxymyristoyl-[acyl-carrier protein]:UDP-3-O-[(3R)-3-hydroxymyristoyl]-alpha-D-glucosamine N-acetyltransferase (rxn06723_c0), EC 2.3.1.191
   UDP-3-O-(beta-hydroxymyristoyl)-D-glucosamine + HMA -> UDP-2,3-bis(3-hydroxytetradecanoyl)glucosamine + ACP  (cytosol)
   Genes: WP_022443232.1

16. UDP-2,3-bis(3-hydroxytetradecanoyl)glucosamine:2,3-bis-(3-hydroxytetradecanoyl)-alpha-D-glucosaminyl-1-phosphate 2,3-bis(3-hydroxytetradecanoyl)-glucosaminyltransferase (rxn03159_c0), EC 2.4.1.182
   UDP-2,3-bis(3-hydroxytetradecanoyl)glucosamine + Lipid X <-> UDP + Lipid A disaccharide  (cytosol)
   Genes: WP_049686449.1

17. ATP:2,3,2',3'-tetrakis(3-hydroxytetradecanoyl)-D-glucosaminyl-beta-D-1,6-glucosaminyl-alpha-phosphate 4-O'-phosphotransferase (rxn03181_c0), EC 2.7.1.130
   Lipid A disaccharide + ATP -> Lipid IV(A) + ADP + H+  (cytosol)
   Genes: WP_049686383.1

18. UDP-2,3-bis[(3R)-3-hydroxymyristoyl]-alpha-D-glucosamine 2,3-bis[(3R)-3-hydroxymyristoyl]-beta-D-glucosaminyl 1-phosphate phosphohydrolase (rxn03130_c0), EC 3.6.1.54
   H2O + UDP-2,3-bis(3-hydroxytetradecanoyl)glucosamine -> 2 H+ + UMP + Lipid X  (cytosol)
   Genes: WP_022444683.1

19. D-glycero-alpha-D-manno-heptose 7-phosphate aldose-ketose-isomerase (rxn16611_c0), EC 5.3.1.28
   Sedoheptulose7-phosphate <-> (5R)-5-[(1R)-1-hydroxy-2-(phosphonatooxy)ethyl]-alpha-D-lyxopyranose  (cytosol)
   Genes: WP_232422056.1